One subsystem of AGORA2 Sutterella wadsworthensis 2 1 59BFAA, a genome-scale metabolic model of Sutterella wadsworthensis 2 1 59BFAA, version 2.01: 8 reactions and 14 genes.

reaction | equation | compartment | EC | gene rule | PMID
ATP:erythritol 4-phosphotransferase | ATP + Erythritol ⇌ ADP + D-Erythritol 4-phosphate | cytosol | - | WP_005435909.1 or HMPREF9465_RS08275 | -
D-Fructose 1-Phosphate D-Glyceraldehyde-3-Phosphate-Lyase | D-Fructose 1-phosphate ⇌ Dihydroxyacetone phosphate + D-Glyceraldehyde | cytosol | 4.1.2.13 | HMPREF9465_RS11725 | -
Triokinase | ATP + D-Glyceraldehyde → ADP + Glyceraldehyde 3-phosphate + H+ | cytosol | 2.7.1.28 | HMPREF9465_RS04410 or WP_005434479.1 | -
Fructose-2, 6-Bisphosphate 2-Phosphatase | beta-D-fructofuranose 2,6-bisphosphate(4-) + H2O → D-Fructose 6-phosphate + phosphate | cytosol | 3.1.3.46 | WP_005434130.1 or HMPREF9465_RS03400 | -
ADP:D-fructose-6-phosphate 1-phosphotransferase | ADP + D-Fructose 6-phosphate ⇌ AMP + D-Fructose 1,6-bisphosphate + H+ | cytosol | - | WP_038006860.1 or HMPREF9465_RS06010 | -
Phosphomannomutase | D-Mannose 1-phosphate ⇌ D-Mannose 6-phosphate | cytosol | 5.4.2.8 | HMPREF9465_RS02675 | -
salicylaldehyde:NAD+ oxidoreductase | H2O + NAD+ + Salicylaldehyde ⇌ 2 H+ + NADH + Salicylic acid, o-Hydroxybenzoic acid | cytosol | - | WP_005436469.1 or HMPREF9465_RS09740 | -
xylose isomerase | D-glucose ⇌ D-Fructose | cytosol | 5.3.1.5 | HMPREF9465_RS02670 or WP_005433854.1 | -

Genes: WP_038006860.1, HMPREF9465_RS06010, WP_005435909.1, HMPREF9465_RS08275, HMPREF9465_RS11725, WP_005434130.1, HMPREF9465_RS03400, HMPREF9465_RS02675, WP_005436469.1, HMPREF9465_RS09740, HMPREF9465_RS04410, WP_005434479.1, HMPREF9465_RS02670, WP_005433854.1

Subsystem: Fructose and mannose metabolism